SRR9220396.asm1 (Gibbons-Lab/2021_microbiome_course_data): Transport, Outer Membrane
Organism: an organism or community that the file does not name
23 reactions.
The model file names no subsystems; reactions are grouped by the subsystem or pathway that their identifiers have in BiGG, VMH, KEGG or MetaCyc, so a group may be only a fragment of its pathway.

- 1,4-alpha-D-glucan [extracellular space] → 1,4-alpha-D-glucan [periplasm]. 1,4-alpha-D-glucan transport via diffusion (extracellular to periplasm) irreversible (EC 2.4.1.161), no gene assigned. MetaNetX MNXR94694.
- 2,5-diketo-D-gluconate [extracellular space] ⇌ 2,5-diketo-D-gluconate [periplasm]. 2 5 diketo D gluconate transport via diffusion  extracellular to periplasm, no gene assigned.
- 2-Dehydro-D-gluconate [extracellular space] ⇌ 2-Dehydro-D-gluconate [periplasm]. Ketogluconate transport via diffusion  extracellular to periplasm, no gene assigned. MetaNetX MNXR94791.
- 3-Methylbutanoic acid [extracellular space] ⇌ 3-Methylbutanoic acid [periplasm]. 3-methylbutanoic acid transport via diffusion (extracellular to periplasm), no gene assigned. MetaNetX MNXR94918.
- 3,4-Dihydroxybenzoate [extracellular space] ⇌ 3,4-Dihydroxybenzoate [periplasm]. Protocatechuate outher membrane transport, no gene assigned. MetaNetX MNXR94985.
- 4-aminobenzoyl-glutamate [extracellular space] ⇌ 4-aminobenzoyl-glutamate [periplasm]. P-aminobenzoyl glutamate transport via diffusion (extracellular to periplasm), no gene assigned.
- 4-Hydroxybenzoate [extracellular space] ⇌ 4-Hydroxybenzoate [periplasm]. 4-Hydroxybenzoate transport (extracellular), no gene assigned. MetaNetX MNXR95013.
- 4 Oxopentanoate [extracellular space] ⇌ 4 Oxopentanoate [periplasm]. 4 Oxopentanoate transport via diffusion, no gene assigned.
- 5-Aminopentanoate [extracellular space] ⇌ 5-Aminopentanoate [periplasm]. D amino valeric acid transport via diffusion  extracellular to periplasm, no gene assigned.
- Adenosine [extracellular space] ⇌ Adenosine [periplasm]. Adenosine transport via diffusion (extracellular to periplasm), no gene assigned. MetaNetX MNXR95460.
- Cellulose (n=4 repeating units) [periplasm] → Cellulose (n=4 repeating units) [extracellular space]. Cellulose export system, no gene assigned.
- Deoxyadenosine [extracellular space] ⇌ Deoxyadenosine [periplasm]. Deoxyadenosine transport via diffusion (extracellular to periplasm), no gene assigned. MetaNetX MNXR97081.
- Deoxycytidine [extracellular space] ⇌ Deoxycytidine [periplasm]. Deoxycytidine transport via diffusion (extracellular to periplasm), no gene assigned. MetaNetX MNXR97208.
- Deoxyuridine [extracellular space] ⇌ Deoxyuridine [periplasm]. Deoxyuridine transport via diffusion (extracellular to periplasm), no gene assigned. MetaNetX MNXR97819.
- Fe(III)dicitrate [extracellular space] + H+ [periplasm] → Fe(III)dicitrate [periplasm] + H+ [cytosol]. Ferric-dicitrate transport via ton system (extracellular), no gene assigned. MetaNetX MNXR99509.
- Fe-enterobactin [extracellular space] + H+ [periplasm] → Fe-enterobactin [periplasm] + H+ [cytosol]. Fe-enterobactin transport via ton system (extracellular), no gene assigned. MetaNetX MNXR99549.
- Bicarbonate [extracellular space] ⇌ Bicarbonate [periplasm]. Bicarbonate transport via diffusion (extracellular to periplasm), no gene assigned. Rhea 28695, 28696; MetaNetX MNXR100484.
- Indole 3 acetate [periplasm] ⇌ Indole 3 acetate [extracellular space]. Indole 3 acetate transport  exterior, no gene assigned.
- Inosine [extracellular space] ⇌ Inosine [periplasm]. Inosine transport via diffusion (extracellular to periplasm), no gene assigned. MetaNetX MNXR100849.
- Maltose [extracellular space] → Maltose [periplasm]. MaltoseMaltotriose transport via diffusion (extracellular to periplasm) irreversible, no gene assigned. Rhea 33171, 33172; MetaNetX MNXR101364.
- H+ [periplasm] + Salmochelin-S4-Fe-III [extracellular space] → H+ [cytosol] + Salmochelin-S4-Fe-III [periplasm]. Salmochelin S4 Fe III transport via ton system extracellular, no gene assigned. MetaNetX MNXR104258.
- 2 4 6 Trinitrotoluene [extracellular space] → 2 4 6 Trinitrotoluene [periplasm]. Trinitrotoluene transport via diffusion  extracellular to periplasm  irreversible, no gene assigned.
- Uridine [extracellular space] ⇌ Uridine [periplasm]. Uridine transport via diffusion (extracellular to periplasm), no gene assigned. MetaNetX MNXR105165.